GCA_014131695.1 (dienerlab/2026_strain_course): pentose phosphate pathway (partial)
Organism: an organism or community that the file does not name
11 reactions and 2 genes.

1. D-Ribulose-5-phosphate 3-epimerase, EC 5.1.3.1
   D-Ribulose5-phosphate ⇌ D-Xylulose5-phosphate  (cytosol)

2. D-Fructose 6-phosphate:D-glyceraldehyde-3-phosphate glycolaldehyde transferase, EC 2.2.1.1
   D-fructose-6-phosphate + Glyceraldehyde3-phosphate ⇌ D-Xylulose5-phosphate + D-Erythrose4-phosphate  (cytosol)
   Genes: CP036346_1_1559 or CP036346_1_551

3. Sedoheptulose-7-phosphate:D-glyceraldehyde-3-phosphate glycolaldehyde transferase, EC 2.2.1.1
   Glyceraldehyde3-phosphate + Sedoheptulose7-phosphate ⇌ ribose-5-phosphate + D-Xylulose5-phosphate  (cytosol)
   Genes: CP036346_1_1559 or CP036346_1_551

4. sedoheptulose-7-phosphate:D-glyceraldehyde-3-phosphate glycolaldehydetransferase, EC 2.2.1.1
   ribose-5-phosphate + Aminofructose 6-phosphate ⇌ Sedoheptulose7-phosphate + Iminoerythrose 4-phosphate  (cytosol)
   Genes: CP036346_1_1559 or CP036346_1_551

5. D-Sedoheptulose-7-phosphate:thiamin diphosphate glycolaldehydetransferase, EC 2.2.1.1
   TPP + Sedoheptulose7-phosphate ⇌ ribose-5-phosphate + 2-(1,2-Dihydroxyethyl)-TPP  (cytosol)
   Genes: CP036346_1_1559 or CP036346_1_551

6. D-xylulose-5-phosphate:thiamin diphosphate glycolaldehydetransferase, EC 2.2.1.1
   TPP + D-Xylulose5-phosphate ⇌ Glyceraldehyde3-phosphate + 2-(1,2-Dihydroxyethyl)-TPP  (cytosol)
   Genes: CP036346_1_1559 or CP036346_1_551

7. Sedoheptulose-7-phosphate:D-glyceraldehyde-3-phosphate glycolaldehyde transferase, EC 2.2.1.1
   Glyceraldehyde3-phosphate + Sedoheptulose7-phosphate ⇌ D-Xylulose5-phosphate + alpha-D-Ribose 5-phosphate  (cytosol)
   Genes: CP036346_1_1559 or CP036346_1_551

8. beta-D-Fructose 6-phosphate:D-glyceraldehyde-3-phosphate glycolaldehyde transferase, EC 2.2.1.1
   Glyceraldehyde3-phosphate + 6-O-phosphonato-beta-D-fructofuranose ⇌ D-Xylulose5-phosphate + D-Erythrose4-phosphate  (cytosol)
   Genes: CP036346_1_1559 or CP036346_1_551

9. sedoheptulose-7-phosphate:D-glyceraldehyde-3-phosphate glycolaldehydetransferase, EC 2.2.1.1
   Aminofructose 6-phosphate + alpha-D-Ribose 5-phosphate ⇌ Sedoheptulose7-phosphate + Iminoerythrose 4-phosphate  (cytosol)
   Genes: CP036346_1_1559 or CP036346_1_551

10. D-Sedoheptulose-7-phosphate:thiamin diphosphate glycolaldehydetransferase, EC 2.2.1.1
   TPP + Sedoheptulose7-phosphate ⇌ 2-(1,2-Dihydroxyethyl)-TPP + alpha-D-Ribose 5-phosphate  (cytosol)
   Genes: CP036346_1_1559 or CP036346_1_551

11. Ribulose Phosphate 3 Epimerase, EC 5.1.3.1
   L-ribulose-5-phosphate ⇌ L-Xylulose 5-phosphate  (cytosol)